Cardiolipin Biosynthesis CL(a-13:0/i-15:0/a-15:0/a-17:0)[rac] (SMP0507266)

Organism: Mus musculus
Category: Metabolite Pathway / Metabolic

Description:
Cardiolipin (CL) is an important component of the inner mitochondrial membrane where it constitutes about 20% of the total lipid composition. It is essential for the optimal function of numerous enzymes that are involved in mitochondrial energy metabolism (Wikipedia). Cardiolipin biosynthesis occurs mainly in the mitochondria, but there also exists an alternative synthesis route for CDP-diacylglycerol that takes place in the endoplasmic reticulum. This second route may supplement this pathway. All membrane-localized enzymes are coloured dark green in the image. First, dihydroxyacetone phosphate (or glycerone phosphate) from glycolysis is used by the cytosolic enzyme glycerol-3-phosphate dehydrogenase [NAD(+)] to synthesize sn-glycerol 3-phosphate. Second, the mitochondrial outer membrane enzyme glycerol-3-phosphate acyltransferase esterifies an acyl-group to the sn-1 position of sn-glycerol 3-phosphate to form 1-acyl-sn-glycerol 3-phosphate (lysophosphatidic acid or LPA). Third, the enzyme 1-acyl-sn-glycerol-3-phosphate acyltransferase converts LPA into phosphatidic acid (PA or 1,2-diacyl-sn-glycerol 3-phosphate) by esterifying an acyl-group to the sn-2 position of the glycerol backbone. PA is then transferred to the inner mitochondrial membrane to continue cardiolipin synthesis. Fourth, magnesium-dependent phosphatidate cytidylyltransferase catalyzes the conversion of PA into CDP-diacylglycerol. Fifth, CDP-diacylglycerol--glycerol-3-phosphate 3-phosphatidyltransferase synthesizes phosphatidylglycerophosphate (PGP). Sixth, phosphatidylglycerophosphatase and protein-tyrosine phosphatase dephosphorylates PGP to form phosphatidylglycerol (PG). Last, cardiolipin synthase catalyzes the synthesis of cardiolipin by transferring a phosphatidyl group from a second CDP-diacylglycerol to PG. It requires a divalent metal cation cofactor.

Proteins:
Glycerol-3-phosphate dehydrogenase [NAD(+)], cytoplasmic (Gpd1, P13707); Glycerol-3-phosphate dehydrogenase [NAD(+)], cytoplasmic (Gpd1, Q5DTS5); 1-Acyl-sn-glycerol-3-phosphate acyltransferase epsilon (Agpat5, Q9D1E8); 1-acyl-sn-glycerol-3-phosphate acyltransferase epsilon (Agpat5, Q8CGN6); Phosphatidate cytidylyltransferase 2 (Cds2, Q99L43); Phosphatidate cytidylyltransferase 2 (Cds2, Q6NSU1); CDP-diacylglycerol--glycerol-3-phosphate 3-phosphatidyltransferase, mitochondrial (Pgs1, Q8BHF7); CDP-diacylglycerol--glycerol-3-phosphate 3-phosphatidyltransferase, mitochondrial (Pgs1, Q8R4R7); Phosphatidylglycerophosphatase and protein-tyrosine phosphatase 1 (Ptpmt1, Q66GT5); Phosphatidylglycerophosphatase and protein-tyrosine phosphatase 1 (Ptpmt1, Q9D622); Glycerol-3-phosphate acyltransferase; Cardiolipin synthase

Genes in the diagram:
Gpam, Crls1

Metabolites:
Anteisotridecanoyl-CoA; CDP-DG(a-13:0/i-15:0); CDP-DG(a-15:0/a-17:0); Coenzyme A; Cytidine monophosphate; Cytidine triphosphate; Dihydroxyacetone phosphate; Glycerol 3-phosphate; Hydrogen Ion; Isopentadecanoyl-CoA; LysoPA(a-13:0/0:0); NAD; NADH; PA(a-13:0/i-15:0); PG(16:0/16:0); PGP(a-13:0/i-15:0); Phosphate; Pyrophosphate; Water

Reactions among these elements:
1. Dihydroxyacetone phosphate + NADH => Glycerol 3-phosphate + NAD; catalysed by Glycerol-3-phosphate dehydrogenase [NAD(+)], cytoplasmic (Gpd1)
2. Anteisotridecanoyl-CoA + Glycerol 3-phosphate => Coenzyme A + LysoPA(a-13:0/0:0); catalysed by Glycerol-3-phosphate acyltransferase
3. LysoPA(a-13:0/0:0) + Isopentadecanoyl-CoA => PA(a-13:0/i-15:0) + Coenzyme A; catalysed by 1-Acyl-sn-glycerol-3-phosphate acyltransferase epsilon
4. Cytidine triphosphate + PA(a-13:0/i-15:0) => Pyrophosphate + CDP-DG(a-13:0/i-15:0); catalysed by Phosphatidate cytidylyltransferase 2
5. CDP-DG(a-13:0/i-15:0) + Glycerol 3-phosphate => PGP(a-13:0/i-15:0) + Cytidine monophosphate; catalysed by CDP-diacylglycerol--glycerol-3-phosphate 3-phosphatidyltransferase, mitochondrial

References:
PMID 3027100, PMID 3755721, PMID 3015943, PMID 1721057, PMID 16682971, PMID 16141072